blankName (QuantitativeBiology/ai-hackathon-humangem): Ubiquinone and other terpenoid-quinone biosynthesis
Organism: Homo sapiens
4 reactions and 1 gene.

1. MAR20106, EC 2.5.1.39
   4-hydroxybenzoate + all-trans-decaprenyl-diphosphate => PPi + 3-decaprenyl-4-hydroxybenzoate  (cytosol)
   Genes: UBIAD1
   Rhea 44564; MetaNetX MNXR100567

2. MAR20107, EC 2.5.1.39
   4-hydroxybenzoate + all-trans-decaprenyl-diphosphate => PPi + 3-decaprenyl-4-hydroxybenzoate  (endoplasmic reticulum)
   Genes: UBIAD1
   Rhea 44564; MetaNetX MNXR100567

3. MAR20108, EC 2.5.1.39
   4-hydroxybenzoate + all-trans-decaprenyl-diphosphate => PPi + 3-decaprenyl-4-hydroxybenzoate  (Golgi apparatus)
   Genes: UBIAD1
   Rhea 44564; MetaNetX MNXR100567

4. MAR20109, EC 2.5.1.39
   4-hydroxybenzoate + all-trans-decaprenyl-diphosphate => PPi + 3-decaprenyl-4-hydroxybenzoate  (nucleus)
   Genes: UBIAD1
   Rhea 44564; MetaNetX MNXR100567